# Cardiolipin Biosynthesis CL(16:0/16:0/18:1(11Z)/18:3(6Z,9Z,12Z)) (SMP0083409, PW084427)

Organism: Caenorhabditis elegans
Category: Metabolic

## Description
Cardiolipin (CL) is an important component of the inner mitochondrial membrane where it constitutes about 20% of the total lipid composition. It is essential for the optimal function of numerous enzymes that are involved in mitochondrial energy metabolism (Wikipedia). Cardiolipin biosynthesis occurs mainly in the mitochondria, but there also exists an alternative synthesis route for CDP-diacylglycerol that takes place in the endoplasmic reticulum. This second route may supplement this pathway. All membrane-localized enzymes are coloured dark green in the image. First, dihydroxyacetone phosphate (or glycerone phosphate) from glycolysis is used by the cytosolic enzyme glycerol-3-phosphate dehydrogenase [NAD(+)] to synthesize sn-glycerol 3-phosphate. Second, the mitochondrial outer membrane enzyme glycerol-3-phosphate acyltransferase esterifies an acyl-group to the sn-1 position of sn-glycerol 3-phosphate to form 1-acyl-sn-glycerol 3-phosphate (lysophosphatidic acid or LPA). Third, the enzyme 1-acyl-sn-glycerol-3-phosphate acyltransferase converts LPA into phosphatidic acid (PA or 1,2-diacyl-sn-glycerol 3-phosphate) by esterifying an acyl-group to the sn-2 position of the glycerol backbone. PA is then transferred to the inner mitochondrial membrane to continue cardiolipin synthesis. Fourth, magnesium-dependent phosphatidate cytidylyltransferase catalyzes the conversion of PA into CDP-diacylglycerol. Fifth, CDP-diacylglycerol--glycerol-3-phosphate 3-phosphatidyltransferase synthesizes phosphatidylglycerophosphate (PGP). Sixth, phosphatidylglycerophosphatase and protein-tyrosine phosphatase dephosphorylates PGP to form phosphatidylglycerol (PG). Last, cardiolipin synthase catalyzes the synthesis of cardiolipin by transferring a phosphatidyl group from a second CDP-diacylglycerol to PG.

## Proteins
Probable glycerol-3-phosphate dehydrogenase 2 (gpdh-2, P34517); Probable cardiolipin synthase (CMP-forming) (crls-1, O01916); Uncharacterized protein (F13D11.3, Q19388); CDP-diacylglycerol--glycerol-3-phosphate 3-phosphatidyltransferase (pgs-1, Q9BL79); Phosphatidate cytidylyltransferase (cdgs-1, P53439); Putative 1-acyl-sn-glycerol-3-phosphate acyltransferase acl-1 (acl-1, Q93841); Probable glycerol-3-phosphate acyltransferase, mitochondrial (acl-6, Q22949)

## Metabolites
CDP-DG(16:0/16:0); CDP-DG(18:1(11Z)/18:3(6Z,9Z,12Z)); CL(16:0/16:0/18:1(11Z)/18:3(6Z,9Z,12Z)); Coenzyme A; Cytidine monophosphate; Cytidine triphosphate; Dihydroxyacetone phosphate; Glycerol 3-phosphate; Hydrogen Ion; LPA(16:0/0:0); NAD; NADH; PA(16:0/16:0); PG(16:0/16:0); PGP(16:0/16:0); Palmityl-CoA; Phosphate; Pyrophosphate; Water

## Reactions
1. NADH + Dihydroxyacetone phosphate + Hydrogen Ion => NAD + Glycerol 3-phosphate; enzyme: Glycerol-3-phosphate dehydrogenase [NAD(+)], cytoplasmic (gpdh-2)
2. Palmityl-CoA + Glycerol 3-phosphate => Coenzyme A + LPA(16:0/0:0); enzyme: Probable glycerol-3-phosphate acyltransferase, mitochondrial (acl-6)
3. Palmityl-CoA + LPA(16:0/0:0) => Coenzyme A + PA(16:0/16:0); enzyme: Putative 1-acyl-sn-glycerol-3-phosphate acyltransferase acl-1 (acl-1)
4. Transport: PA(16:0/16:0) [Mitochondrial Outer Membrane] => PA(16:0/16:0) [Mitochondrial Inner Membrane]
5. Cytidine triphosphate + PA(16:0/16:0) => Pyrophosphate + CDP-DG(16:0/16:0); enzyme: Phosphatidate cytidylyltransferase (cdgs-1); EC 2.7.7.41
6. Glycerol 3-phosphate + CDP-DG(16:0/16:0) => Cytidine monophosphate + PGP(16:0/16:0); enzyme: CDP-diacylglycerol--glycerol-3-phosphate 3-phosphatidyltransferase (pgs-1); EC 2.7.8.5
7. Water + PGP(16:0/16:0) => PG(16:0/16:0) + Phosphate; enzyme: Uncharacterized protein (F13D11.3)
8. PG(16:0/16:0) + CDP-DG(18:1(11Z)/18:3(6Z,9Z,12Z)) => CL(16:0/16:0/18:1(11Z)/18:3(6Z,9Z,12Z)) + Cytidine monophosphate; enzyme: Probable cardiolipin synthase (CMP-forming) (crls-1)

## Linked pathways
Glycolysis via Dihydroxyacetone phosphate